Cecum.out.p_ctg.gfa.seq.fa.len.linear.fa.bin.510 (ParkinsonLab/ChickenGIT_modeling): glucose and glucose-1-phosphate degradation
Organism: an organism or community that the file does not name
5 reactions and 1 gene.

1. alpha-D-Glucose 1-phosphate 1,6-phosphomutase (rxn00704_c0), EC 5.4.2.2, 2.7.5.1
   Glucose-1-phosphate ⇌ D-glucose-6-phosphate  (cytosol)
   Genes: sequence_1_1176593_1178155

2. D-Ribose 1,5-phosphomutase (rxn00778_c0), EC 5.4.2.2, 2.7.5.1
   Ribose 1-phosphate ⇌ ribose-5-phosphate  (cytosol)
   Genes: sequence_1_1176593_1178155

3. alpha-D-Hexose 1-phosphate 1,6-phosphomutase (rxn02379_c0), EC 5.4.2.2, 2.7.5.1
   alpha-D-Hexose 1-phosphate ⇌ alpha-D-Hexose 6-phosphate  (cytosol)
   Genes: sequence_1_1176593_1178155

4. alpha-D-glucose 1,6-phosphomutase (rxn12204_c0), EC 5.4.2.2, 2.7.5.1
   Glucose-1-phosphate ⇌ beta-D-Glucose 6-phosphate  (cytosol)
   Genes: sequence_1_1176593_1178155

5. D-Ribose 1,5-phosphomutase (rxn15115_c0), EC 5.4.2.2, 2.7.5.1
   Ribose 1-phosphate ⇌ alpha-D-Ribose 5-phosphate  (cytosol)
   Genes: sequence_1_1176593_1178155